F_prausnitzii_A2165 (cumbof/muODE): L-glutamate degradation V (via hydroxyglutarate)
Organism: an organism or community that the file does not name
46 reactions and 10 genes.

reaction | equation | compartment | EC | gene rule | PMID
rxn00182_c0: L-Glutamate:NAD+ oxidoreductase (deaminating) | H2O + L-Glutamate + NAD ⇌ H+ + 2-Oxoglutarate + NH3 + NADH | cytosol | 1.4.1.3 | CP022479_1_531 | -
rxn00598_c0: Succinyl-CoA:acetyl-CoA C-acyltransferase | CoA + 3-Oxoadipyl-CoA → Acetyl-CoA + Succinyl-CoA | cytosol | 2.3.1.16, 2.3.1.9 | CP022479_1_355 | -
rxn00178_c0: Acetyl-CoA:acetyl-CoA C-acetyltransferase | 2 Acetyl-CoA ⇌ CoA + Acetoacetyl-CoA | cytosol | 2.3.1.16, 2.3.1.9 | CP022479_1_355 | -
rxn01451_c0: (S)-3-Hydroxybutanoyl-CoA:NAD+ oxidoreductase | NAD + (S)-3-Hydroxybutyryl-CoA ⇌ H+ + NADH + Acetoacetyl-CoA | cytosol | 1.1.1.35 | CP022479_1_353 | -
rxn00676_c0: acetyl-CoA:propanoyl-CoA 2-C-acetyltransferase | Acetyl-CoA + Propionyl-CoA ⇌ CoA + 2-Methylacetoacetyl-CoA | cytosol | 2.3.1.16, 2.3.1.9 | CP022479_1_355 | -
rxn00874_c0: butanoyl-CoA:acetyl-CoA C-butanoyltransferase | Acetyl-CoA + Butyryl-CoA ⇌ CoA + 3-Oxohexanoyl-CoA | cytosol | 2.3.1.16, 2.3.1.9 | CP022479_1_355 | -
rxn03249_c0: (S)-Hydroxyhexanoyl-CoA:NAD+ oxidoreductase | NAD + (S)-Hydroxyhexanoyl-CoA ⇌ H+ + NADH + 3-Oxohexanoyl-CoA | cytosol | 1.1.1.35 | CP022479_1_353 | -
rxn00875_c0: Butanoyl-CoA:acetate CoA-transferase | Acetate + Butyryl-CoA ⇌ Acetyl-CoA + Butyrate | cytosol | 2.8.3.8 | CP022479_1_357 | -
rxn02680_c0: Octanoyl-CoA:acetyl-CoA C-acyltransferase | Acetyl-CoA + Octanoyl-CoA ⇌ CoA + 3-Oxodecanoyl-CoA | cytosol | 2.3.1.16, 2.3.1.9 | CP022479_1_355 | -
rxn03244_c0: (S)-Hydroxydecanoyl-CoA:NAD+ oxidoreductase | NAD + (S)-Hydroxydecanoyl-CoA ⇌ H+ + NADH + 3-Oxodecanoyl-CoA | cytosol | 1.1.1.35 | CP022479_1_353 | -
rxn02804_c0: myristoyl-CoA:acetylCoA C-myristoyltransferase | Acetyl-CoA + Myristoyl-CoA ⇌ CoA + 3-Oxopalmitoyl-CoA | cytosol | 2.3.1.16, 2.3.1.9 | CP022479_1_355 | -
rxn03239_c0: (S)-3-Hydroxyhexadecanoyl-CoA:NAD+ oxidoreductase | NAD + (S)-3-Hydroxyhexadecanoyl-CoA ⇌ H+ + NADH + 3-Oxopalmitoyl-CoA | cytosol | 1.1.1.35 | CP022479_1_353 | -
rxn03243_c0: Decanoyl-CoA:acetyl-CoA C-acyltransferase | Acetyl-CoA + Decanoyl-CoA ⇌ CoA + 3-Oxododecanoyl-CoA | cytosol | 2.3.1.16, 2.3.1.9 | CP022479_1_355 | -
rxn03242_c0: (S)-3-Hydroxydodecanoyl-CoA:NAD+ oxidoreductase | NAD + (S)-3-Hydroxydodecanoyl-CoA ⇌ H+ + NADH + 3-Oxododecanoyl-CoA | cytosol | 1.1.1.35 | CP022479_1_353 | -
rxn03248_c0: Hexanoyl-CoA:acetyl-CoA C-acyltransferase | Acetyl-CoA + Hexanoyl-CoA ⇌ CoA + 3-Oxooctanoyl-CoA | cytosol | 2.3.1.16, 2.3.1.9 | CP022479_1_355 | -
rxn03246_c0: (S)-Hydroxyoctanoyl-CoA:NAD+ oxidoreductase | NAD + (S)-Hydroxyoctanoyl-CoA ⇌ H+ + NADH + 3-Oxooctanoyl-CoA | cytosol | 1.1.1.35 | CP022479_1_353 | -
rxn03796_c0: rxn03796 | CoA + Benzoyl acetyl-CoA ⇌ H+ + Acetyl-CoA + Benzoyl-CoA | cytosol | 2.3.1.16, 2.3.1.9 | CP022479_1_355 | -
rxn05831_c0: Acyl-CoA:acetyl-CoA C-acyltransferase | Acetyl-CoA + Acyl-CoA ⇌ CoA + 3-Oxoacyl-CoA | cytosol | 2.3.1.16, 2.3.1.9 | CP022479_1_355 | -
rxn06037_c0: (3S)-3-Hydroxyacyl-CoA:NAD+ oxidoreductase | NAD + (S)-3-Hydroxyacyl-CoA ⇌ H+ + NADH + 3-Oxoacyl-CoA | cytosol | 1.1.1.35 | CP022479_1_353 | -
rxn06510_c0: Lauroyl-CoA:acetyl-CoA C-acyltransferase | Acetyl-CoA + Lauroyl-CoA ⇌ CoA + 3-Oxotetradecanoyl-CoA | cytosol | 2.3.1.16, 2.3.1.9 | CP022479_1_355 | -
rxn06777_c0: (S)-3-Hydroxytetradecanoyl-CoA:NAD+ oxidoreductase | H+ + NADH + 3-Oxotetradecanoyl-CoA → NAD + (S)-3-Hydroxytetradecanoyl-CoA | cytosol | 1.1.1.35 | CP022479_1_353 | -
rxn07681_c0: rxn07681 | Acetyl-CoA + OPC6-CoA ⇌ CoA + 3-Oxo-OPC8-CoA | cytosol | 2.3.1.16, 2.3.1.9 | CP022479_1_355 | -
rxn07680_c0: rxn07680 | NAD + 3-Hydroxy-OPC8-CoA ⇌ H+ + NADH + 3-Oxo-OPC8-CoA | cytosol | 1.1.1.35 | CP022479_1_353 | -
rxn07685_c0: rxn07685 | Acetyl-CoA + OPC4-CoA ⇌ CoA + 3-Oxo-OPC6-CoA | cytosol | 2.3.1.16, 2.3.1.9 | CP022479_1_355 | -
rxn07684_c0: rxn07684 | NAD + 3-Hydroxy-OPC6-CoA ⇌ H+ + NADH + 3-Oxo-OPC6-CoA | cytosol | 1.1.1.35 | CP022479_1_353 | -
rxn07689_c0: rxn07689 | Acetyl-CoA + (+)-7-Isojasmonic acid CoA ⇌ CoA + 3-Oxo-OPC4-CoA | cytosol | 2.3.1.16, 2.3.1.9 | CP022479_1_355 | -
rxn07688_c0: rxn07688 | NAD + 3-Hydroxy-OPC4-CoA ⇌ H+ + NADH + 3-Oxo-OPC4-CoA | cytosol | 1.1.1.35 | CP022479_1_353 | -
rxn07727_c0: rxn07727 | Acetyl-CoA + (4Z,7Z,10Z,13Z,16Z,19Z)-Docosahexaenoyl-CoA ⇌ CoA + (6Z,9Z,12Z,15Z,18Z,21Z)-3-Oxotetracosahexa-6,9,12,15,18,21-enoyl-CoA | cytosol | 2.3.1.16, 2.3.1.9 | CP022479_1_355 | -
rxn07743_c0: rxn07743 | Acetyl-CoA + (4Z,7Z,10Z,13Z,16Z)-Docosapentaenoyl-CoA ⇌ CoA + (6Z,9Z,12Z,15Z,18Z)-3-Oxotetracosapenta-6,9,12,15,18-enoyl-CoA | cytosol | 2.3.1.16, 2.3.1.9 | CP022479_1_355 | -
rxn07880_c0: 7-methyl-3-oxo-6-octenoyl-CoA:acetyl-CoA C-acyltransferase | CoA + 7-Methyl-3-oxo-6-octenoyl-CoA ⇌ Acetyl-CoA + 5-Methylhex-4-enoyl-CoA | cytosol | 2.3.1.16, 2.3.1.9 | CP022479_1_355 | -
rxn07884_c0: 3-methylcrotonyl-CoA:acetyl-CoA C-acyltransferase | CoA + 5-Methyl-3-oxo-4-hexenoyl-CoA ⇌ H+ + Acetyl-CoA + Dimethylacryloyl-CoA | cytosol | 2.3.1.16, 2.3.1.9 | CP022479_1_355 | -
rxn02167_c0: (S)-3-Hydroxybutanoyl-CoA hydro-lyase | (S)-3-Hydroxybutyryl-CoA ⇌ H2O + Crotonyl-CoA | cytosol | 4.2.1.150 | CP022479_1_354 | -
rxn02168_c0: (3R)-3-Hydroxybutanoyl-CoA hydro-lyase | (R)-3-Hydroxybutanoyl-CoA ⇌ H2O + Crotonyl-CoA | cytosol | 4.2.1.150 | CP022479_1_354 | -
rxn03874_c0: rxn03874 | H2O + H+ + Crotonyl-CoA ⇌ 3-Hydroxybutanoyl-CoA | cytosol | 4.2.1.150 | CP022479_1_354 | -
rxn90001_c0: Butyryl-CoA dehydrogenase (Etf complex) | 2 NADH + Crotonyl-CoA + 2 Oxidizedferredoxin → 2 NAD + Butyryl-CoA + 2 Reducedferredoxin | cytosol | 1.3.1.109 | CP022479_1_350 or CP022479_1_351 | -
rxn02169_c0: Glutaconyl-1-CoA carboxy-lyase | Glutaconyl-1-CoA → CO2 + Crotonyl-CoA | cytosol | 1.3.8.6 | CP022479_1_2889 or CP022479_1_692 or CP022479_1_352 | -
rxn03287_c0: 3alpha,7alpha,24-trihydroxy-5beta-cholestanoyl-CoA:NAD+ oxidoreductase | NAD + 3alpha,7alpha,24-Trihydroxy-5beta-cholestanoyl-CoA ⇌ H+ + NADH + 3alpha,7alpha-Dihydroxy-5beta-24-oxocholestanoyl-CoA | cytosol | 1.1.1.35 | CP022479_1_353 | -
rxn03288_c0: acetyl-CoA C-acyltransferase, putative / 3-ketoacyl-CoA thiolase, putative | CoA + 3alpha,7alpha-Dihydroxy-5beta-24-oxocholestanoyl-CoA → Propionyl-CoA + Chenodeoxyglycocholoyl-CoA | cytosol | 2.3.1.16, 2.3.1.9 | CP022479_1_355 | -
rxn03289_c0: 3alpha,7alpha,12alpha,24-tetrahydroxy-5beta-cholestanoyl-CoA:NAD+ oxidoreductase | NAD + 3alpha,7alpha,12alpha,24-Tetrahydroxy-5beta-cholestanoyl-CoA ⇌ H+ + NADH + 3alpha,7alpha,12alpha-Trihydroxy-5beta-24-oxocholestanoyl-CoA | cytosol | 1.1.1.35 | CP022479_1_353 | -
rxn15495_c0: 3alpha,7alpha,12alpha,24-tetrahydroxy-5beta-cholestanoyl-CoA:NAD+ oxidoreductase | NAD + (24R,25R)-3alpha,7alpha,12alpha,24-Tetrahydroxy-5beta-cholestan-26- oyl-CoA ⇌ H+ + NADH + 3alpha,7alpha,12alpha-Trihydroxy-5beta-24-oxocholestanoyl-CoA | cytosol | 1.1.1.35 | CP022479_1_353 | -
rxn03860_c0: (3S)-3-Hydroxyacyl-CoA:NAD+ oxidoreductase | NAD + (Hydroxymethylphenyl)succinyl-CoA ⇌ H+ + NADH + Benzoylsuccinyl-CoA | cytosol | 1.1.1.35 | CP022479_1_353 | -
rxn04750_c0: (S)-3-hydroxyacyl-CoA:NAD+ oxidoreductase | H+ + NADH + 3-Oxoadipyl-CoA → NAD + (3S)-3-Hydroxyadipyl-CoA | cytosol | 1.1.1.35 | CP022479_1_353 | -
rxn07883_c0: 3-hydroxy-5-methylhex-4-enoyl-CoA:NAD+ oxidoreductase | NAD + 3-Hydroxy-5-methylhex-4-enoyl-CoA ⇌ H+ + NADH + 5-Methyl-3-oxo-4-hexenoyl-CoA | cytosol | 1.1.1.35 | CP022479_1_353 | -
rxn08700_c0: 3-hydroxyacyl-CoA dehydrogenase (3-oxooctadecanoyl-CoA) | NAD + (S)-3-Hydroxyoctadecanoyl-CoA → H+ + NADH + 3-Oxostearoyl-CoA | cytosol | 1.1.1.35 | CP022479_1_353 | -
rxn08767_c0: 3-ketoacyl-CoA thiolase | CoA + 3-Oxostearoyl-CoA → H+ + Acetyl-CoA + Palmitoyl-CoA | cytosol | 2.3.1.16, 2.3.1.9 | CP022479_1_355 | -
rxn15510_c0: 3-Hydroxy-2-methylpropanoate:NAD+ oxidoreductase | NAD + (2R)-3-hydroxy-2-methylpropanoate ⇌ H+ + NADH + (2S)-2-methyl-3-oxopropanoate | cytosol | 1.1.1.35 | CP022479_1_353 | -